One subsystem of blankName (saracardoso/Metabolic_Models), a genome-scale metabolic model of Homo sapiens: 21 reactions and 14 genes.

- (13Z)-docosenoyl-CoA + FAD => FADH2 + trans,cis-2,13-docosadienoyl-CoA in the mitochondria. MAR03218 (EC 1.3.8.7, 1.3.8.8, 1.3.8.9, 1.3.99.-), encoded by ACADVL or ACADL or ACADM or ACAD9. Closed in the default model.
- H2O + trans,cis-2,13-docosadienoyl-CoA => 3(S)-hydroxy-13-cis-docosenoyl-CoA in the mitochondria. MAR03219 (EC 4.2.1.17), encoded by HADHA and EHHADH and ECHS1. Closed in the default model.
- 3(S)-hydroxy-13-cis-docosenoyl-CoA + NAD+ => 3-oxo-13cis-docosenoyl-CoA + H+ + NADH in the mitochondria. MAR03220 (EC 1.1.1.35, 1.1.1.211), encoded by HSD17B10 and HADHA and HADH. Closed in the default model.
- 3-oxo-13cis-docosenoyl-CoA + CoA => (11Z)-eicosenoyl-CoA + acetyl-CoA in the mitochondria. MAR03221 (EC 2.3.1.16, 1.1.1.211), encoded by HADHA and HADHB and ACAA2. Closed in the default model.
- (11Z)-eicosenoyl-CoA + FAD => FADH2 + trans,cis-2,11-eicosadienoyl-CoA in the mitochondria. MAR03222 (EC 1.3.8.7, 1.3.8.8, 1.3.8.9, 1.3.99.-), encoded by ACADVL or ACADL or ACADM or ACAD9. Closed in the default model.
- H2O + trans,cis-2,11-eicosadienoyl-CoA => 3(S)-hydroxy-11-cis-eicosenoyl-CoA in the mitochondria. MAR03223 (EC 4.2.1.17), encoded by HADHA and EHHADH and ECHS1. Closed in the default model.
- 3(S)-hydroxy-11-cis-eicosenoyl-CoA + NAD+ => 3-oxo-11-cis-eicosenoyl-CoA + H+ + NADH in the mitochondria. MAR03224 (EC 1.1.1.35, 1.1.1.211), encoded by HSD17B10 and HADHA and HADH. Closed in the default model.
- 3-oxo-11-cis-eicosenoyl-CoA + CoA => acetyl-CoA + oleoyl-CoA in the mitochondria. MAR03225 (EC 2.3.1.16, 1.1.1.211), encoded by HADHA and HADHB and ACAA2. Closed in the default model.
- FAD + oleoyl-CoA => FADH2 + trans,cis-octadeca-2,9-dienoyl-CoA in the mitochondria. MAR03226 (EC 1.3.8.7, 1.3.8.8, 1.3.8.9, 1.3.99.-), encoded by ACADVL or ACADL or ACADM or ACAD9.
- H2O + trans,cis-octadeca-2,9-dienoyl-CoA => (S)-3-hydroxyoleyleoyl-CoA in the mitochondria. MAR03227 (EC 4.2.1.17), encoded by HADHA and EHHADH and ECHS1.
- (S)-3-hydroxyoleyleoyl-CoA + NAD+ => 3-oxooleoyl-CoA + H+ + NADH in the mitochondria. MAR03228 (EC 1.1.1.35, 1.1.1.211), encoded by HSD17B10 and HADHA and HADH.
- 3-oxooleoyl-CoA + CoA => 7-hexadecenoyl-CoA + acetyl-CoA in the mitochondria. MAR03229 (EC 2.3.1.16, 1.1.1.211), encoded by HADHA and HADHB and ACAA2. Closed in the default model.
- 7-hexadecenoyl-CoA + FAD => FADH2 + trans,cis-hexadeca-2,7-dienoyl-CoA in the mitochondria. MAR03230 (EC 1.3.8.7, 1.3.8.8, 1.3.8.9, 1.3.99.-), encoded by ACADVL or ACADL or ACADM or ACAD9. PMID 1047780, 8973539, 11135616. Closed in the default model.
- H2O + trans,cis-hexadeca-2,7-dienoyl-CoA => (S)-3-hydroxy-7-hexadecenoyl-CoA in the mitochondria. MAR03231 (EC 4.2.1.17), encoded by HADHA and EHHADH and ECHS1. PMID 9920399, 10407780, 9568246, 7923814. Closed in the default model.
- (S)-3-hydroxy-7-hexadecenoyl-CoA + NAD+ => 3-oxo-7-hexadecenoyl-CoA + H+ + NADH in the mitochondria. MAR03232 (EC 1.1.1.35, 1.1.1.211), encoded by HSD17B10 and HADHA and HADH. PMID 7923814, 8319713, 11427448, 9920399. Closed in the default model.
- 3-oxo-7-hexadecenoyl-CoA + CoA => 5-tetradecenoyl-CoA + acetyl-CoA in the mitochondria. MAR03233 (EC 2.3.1.16, 1.1.1.211), encoded by HADHA and HADHB and ACAA2. PMID 7923814, 9920399, 9568246. Closed in the default model.
- 5-tetradecenoyl-CoA + FAD => FADH2 + trans,cis-myristo-2,5-dienoyl-CoA in the mitochondria. MAR03234 (EC 1.3.8.7, 1.3.8.8, 1.3.8.9, 1.3.99.-), encoded by ACADVL or ACADL or ACADM or ACAD9. PMID 1047780, 8973539, 11135616. Closed in the default model.
- H2O + trans,cis-myristo-2,5-dienoyl-CoA => cis-(3S)-hydroxytetradec-5-enoyl-CoA in the mitochondria. MAR03235 (EC 4.2.1.17), encoded by HADHA and EHHADH and ECHS1. PMID 9568246, 7923814, 9920399, 10407780. Closed in the default model.
- cis-(3S)-hydroxytetradec-5-enoyl-CoA + NAD+ => 3-oxomyrist-5-enoyl-CoA + H+ + NADH in the mitochondria. MAR03236 (EC 1.1.1.35, 1.1.1.211), encoded by HSD17B10 and HADHA and HADH. PMID 8319713, 11427448, 9920399, 7923814. Closed in the default model.
- 3-oxomyrist-5-enoyl-CoA + CoA => (3Z)-dodecenoyl-CoA + acetyl-CoA in the mitochondria. MAR03237 (EC 2.3.1.16, 1.1.1.211), encoded by HADHA and HADHB and ACAA2. PMID 9920399, 9568246, 7923814. Closed in the default model.
- (2E)-dodecenoyl-CoA => (3Z)-dodecenoyl-CoA in the mitochondria. MAR03239 (EC 5.3.3.8, 5.3.3.-), encoded by ECH1 or ECI1 or ECI2. PMID 8486162. Rhea 23719, 23716; KEGG R04100; MetaNetX MNXR97183. Closed in the default model.

Subsystem: Beta oxidation of unsaturated fatty acids (n-9) (mitochondrial)